Glycerophospholipid metabolism in Mycobacterium tuberculosis H37Rv
Subsystem of sMtb_BiGG_Identifiers (Braden-Griebel/mycogeneexplorer), a genome-scale metabolic model of Mycobacterium tuberculosis H37Rv. It holds 9 reactions and 37 genes.
The model file names no subsystems; reactions are grouped by the subsystem or pathway that their identifiers have in BiGG, VMH, KEGG or MetaCyc, so a group may be only a fragment of its pathway.

reaction | equation | compartment | EC | gene rule | PMID
MNXR84636 | H2O + H+ + Phosphatidylcholine -> 1,2-Diacyl-sn-glycerol + Choline phosphate | cytosol | - | lipW or lipC or lipG or lipU or Rv1104 or Rv1105 or nlhH or lipI or lipO or lipL or Rv1755c or lipJ or lipD or lipT or lipM or plcC or plcB or plcA or mbtJ or lipP or lipQ or lipN or lipR or mesT or lipV or lipF or lipE | -
Choline kinase | ATP + Choline <-> ADP + Choline phosphate | cytosol | 2.7.1.32 | Rv3817 | -
Glycerophosphodiester phosphodiesterase (Glycerophosphoethanolamine) | sn-glycero-3-Phospoethanolamine + H2O <-> Ethanolamine + sn-Glycerol 3-phosphate | cytosol | 3.1.4.2, 3.1.4.46 | glpQ1 or glpQ2 | -
Phosphatidylglycerol synthase (C16:0,C19:0) | CDP-diacylglycerol + sn-Glycerol 3-phosphate <-> CMP + Phosphatidylglycerophosphate | cytosol | - | pgsA3 | -
glycerol-3-phosphate dehydrogenase (NAD) | Glycerone phosphate + H+ + NADH <-> sn-Glycerol 3-phosphate + NAD+ | cytosol | 1.1.1.8, 1.1.1.94 | gpdA2 or gpdA1 | -
Glycolipid 16-alpha-D-mannosyltransferase | acyl phosphatidylinositol mannoside mannose + GDP-mannose -> acyl phosphatidylinositol mannoside di-mannose + GDP | cytosol | - | pimB | -
CDP-diacylglycerol synthetase (C16:0, C19:0) | 2 ADP + CTP + Phosphatidate <-> 2 ATP + CDP-diacylglycerol + H2O | cytosol | - | cdsA | -
CDP diacylglycerol inositon 3-phosphatidyltransferase | CDP-diacylglycerol + myo-Inositol -> CMP + 1-Phosphatidyl-D-myo-inositol | cytosol | - | pgsA1 | -
CDP-Diacylglycerol pyrophostatase (C16:0, C19:0) | CDP-diacylglycerol + H2O <-> CMP + Phosphatidate | cytosol | - | cdh | -

Genes: cdsA, pgsA1, pgsA3, lipW, lipC, lipG, lipU, Rv1104, Rv1105, nlhH, lipI, lipO, lipL, Rv1755c, lipJ, lipD, lipT, lipM, plcC, plcB, plcA, mbtJ, lipP, lipQ, lipN, lipR, mesT, lipV, lipF, lipE, glpQ1, glpQ2, cdh, pimB, gpdA2, gpdA1, Rv3817